One subsystem of Path2Models BMID000000140385, a genome-scale metabolic model of Anaeromyxobacter dehalogenans (strain 2CP-1 / ATCC BAA-258): 2 reactions and 2 genes.
The model assigns no subsystems; reactions are grouped by the KEGG pathway of their KEGG reaction, so a group may be only a fragment of its pathway. Arrows are two-way because the pipeline did not curate directions.

1. Penicillin amidohydrolase, EC 3.5.1.11
   H2O + penicillin <=> 6-aminopenicillanic acid zwitterion + fatty acid anion  (intracellular)
   Genes: A2cp1_4037

2. Penicillin hydrolase, EC 3.5.2.6
   H2O + penicillin <=> penicilloic acid  (intracellular)
   Genes: A2cp1_0380

Subsystem: Penicillin and cephalosporin biosynthesis